Biosynthesis of secondary metabolites - Capnocytophaga haemolytica (part 2 of 2)
KEGG pathway chg01110
Organism: Capnocytophaga haemolytica (Prokaryotes > Bacteria > Bacteroidota > Capnocytophaga)
Projected from a reference pathway through KEGG orthologs, so not all of it need apply to this organism.

## Further reactions
Malonyl-CoA <=> Dodecanoyl-[acyl-carrier protein]. Malonyl-CoA + Acetyl-CoA <=> Dodecanoyl-[acyl-carrier protein] (R11671). Catalysed by 3-oxoacyl-[acyl-carrier protein] reductase: AXF12_06675, AXF12_10960; enoyl-[acyl-carrier protein] reductase I: AXF12_03855; [acyl-carrier-protein] S-malonyltransferase: AXF12_06260.
L-Aspartate <=> Oxaloacetate. L-Aspartate + 2-Oxoglutarate <=> Oxaloacetate + L-Glutamate (R00355, EC 2.6.1.1). Catalysed by aspartate aminotransferase: AXF12_06075, AXF12_08020, AXF12_08285.
Oxaloacetate <=> Phosphoenolpyruvate. ATP + Oxaloacetate <=> ADP + Phosphoenolpyruvate + CO2 (R00341, EC 4.1.1.49). Catalysed by phosphoenolpyruvate carboxykinase (ATP): AXF12_08515.
Pyruvate <=> Phosphoenolpyruvate. ATP + Pyruvate <=> ADP + Phosphoenolpyruvate (R00200, EC 2.7.1.40). Catalysed by pyruvate kinase: AXF12_01890.
Pyruvate <=> Acetyl-CoA. Pyruvate + CoA + NAD+ <=> Acetyl-CoA + CO2 + NADH + H+ (R00209, EC 1.2.1.104). Catalysed by pyruvate dehydrogenase E1 component subunit alpha: AXF12_08395; pyruvate dehydrogenase E1 component subunit beta: AXF12_11685; dihydrolipoyl dehydrogenase: AXF12_05270, AXF12_08495; pyruvate dehydrogenase E2 component (dihydrolipoyllysine-residue acetyltransferase): AXF12_08390.
L-Tyrosine <=> 3-(4-Hydroxyphenyl)pyruvate. L-Tyrosine + 2-Oxoglutarate <=> 3-(4-Hydroxyphenyl)pyruvate + L-Glutamate (R00734, EC 2.6.1.1). Catalysed by aspartate aminotransferase: AXF12_06075, AXF12_08020, AXF12_08285.
Dimethylallyl diphosphate <=> tRNA containing 6-isopentenyladenosine. Dimethylallyl diphosphate + tRNA adenine <=> Diphosphate + tRNA containing 6-isopentenyladenosine (R01122, EC 2.5.1.75). Catalysed by tRNA dimethylallyltransferase: AXF12_07100.
2-Oxoglutarate <=> Succinyl-CoA. 2-Oxoglutarate + CoA + NAD+ <=> Succinyl-CoA + CO2 + NADH + H+ (R08549, EC 1.2.1.105). Catalysed by 2-oxoglutarate dehydrogenase E1 component: AXF12_11155; dihydrolipoyl dehydrogenase: AXF12_05270, AXF12_08495; 2-oxoglutarate dehydrogenase E2 component (dihydrolipoamide succinyltransferase): AXF12_06090, AXF12_11140.
Uroporphyrinogen I <=> Coproporphyrinogen I. Uroporphyrinogen I <=> Coproporphyrinogen I + 4 CO2 (R04972, EC 4.1.1.37). Catalysed by uroporphyrinogen decarboxylase: hemE.
3-Phospho-D-glycerate <=> 3-Phospho-D-glyceroyl phosphate. ATP + 3-Phospho-D-glycerate <=> ADP + 3-Phospho-D-glyceroyl phosphate (R01512, EC 2.7.2.3). Catalysed by phosphoglycerate kinase: pgk (AXF12_00605).
3-Phospho-D-glycerate <=> 3-Phosphonooxypyruvate. 3-Phospho-D-glycerate + NAD+ <=> 3-Phosphonooxypyruvate + NADH + H+ (R01513, EC 1.1.1.95). Catalysed by D-3-phosphoglycerate dehydrogenase / 2-oxoglutarate reductase: AXF12_02390, AXF12_05525.
L-Serine <=> Pyruvate. L-Serine <=> Pyruvate + Ammonia (R00220, EC 4.3.1.17, 4.3.1.19). Catalysed by L-serine dehydratase: AXF12_07590; threonine dehydratase: AXF12_10900.
O-Phospho-L-serine <=> 3-Phosphonooxypyruvate. O-Phospho-L-serine + 2-Oxoglutarate <=> 3-Phosphonooxypyruvate + L-Glutamate (R04173, EC 2.6.1.52). Catalysed by phosphoserine aminotransferase: AXF12_04970.
L-Serine <=> L-Cysteine. L-Serine + Hydrogen sulfide <=> L-Cysteine + H2O (R00891, EC 4.2.1.22). Catalysed by cystathionine beta-synthase: AXF12_04540.
L-Serine <=> L-Cystathionine. L-Serine + L-Homocysteine <=> L-Cystathionine + H2O (R01290, EC 4.2.1.22). Catalysed by cystathionine beta-synthase: AXF12_04540.
L-Cystathionine <=> L-Homocysteine. L-Cystathionine + H2O <=> L-Homocysteine + Ammonia + Pyruvate (R01286, EC 4.4.1.13). Catalysed by cysteine-S-conjugate beta-lyase: AXF12_04455; cysteine-S-conjugate beta-lyase: AXF12_05000.
2-Oxo-5-methylthiopentanoic acid <=> Homomethionine. 2-Oxo-5-methylthiopentanoic acid + L-Amino acid <=> Homomethionine + 2-Oxo acid (R08622, EC 2.6.1.-). Catalysed by branched-chain amino acid aminotransferase: AXF12_04840.
L-Homocysteine <=> L-Methionine. 5-Methyltetrahydropteroyltri-L-glutamate + L-Homocysteine <=> Tetrahydropteroyltri-L-glutamate + L-Methionine (R04405, EC 2.1.1.14). Catalysed by 5-methyltetrahydropteroyltriglutamate--homocysteine methyltransferase: AXF12_04460.
2-Phospho-D-glycerate <=> Phosphoenolpyruvate. 2-Phospho-D-glycerate <=> Phosphoenolpyruvate + H2O (R00658, EC 4.2.1.11). Catalysed by enolase 1/2/3: eno (AXF12_04950).
2-Phospho-D-glycerate <=> 3-Phospho-D-glycerate (R01518, EC 5.4.2.11). Catalysed by 2,3-bisphosphoglycerate-dependent phosphoglycerate mutase: gpmA (AXF12_08010).
Ammonia <=> L-Glutamine. L-Glutamine + H2O <=> L-Glutamate + Ammonia (R00256, EC 3.5.1.2, 6.3.5.5). Catalysed by glutaminase: AXF12_11355; carbamoyl-phosphate synthase large subunit: AXF12_09600; carbamoyl-phosphate synthase small subunit: AXF12_04960.
L-Proline <=> (S)-1-Pyrroline-5-carboxylate. L-Proline + Quinone <=> (S)-1-Pyrroline-5-carboxylate + Hydroquinone (R01253, EC 1.5.5.2). Catalysed by proline dehydrogenase: AXF12_05275.
CDP-diacylglycerol <=> Phosphatidylserine. CDP-diacylglycerol + L-Serine <=> CMP + Phosphatidylserine (R01800, EC 2.7.8.8). Catalysed by CDP-diacylglycerol---serine O-phosphatidyltransferase: AXF12_09555.
Phosphatidylserine <=> Phosphatidylethanolamine. Phosphatidylserine <=> Phosphatidylethanolamine + CO2 (R02055, EC 4.1.1.65). Catalysed by phosphatidylserine decarboxylase: AXF12_08280.
Phosphatidate <=> CDP-diacylglycerol. CTP + Phosphatidate <=> Diphosphate + CDP-diacylglycerol (R01799, EC 2.7.7.41). Catalysed by phosphatidate cytidylyltransferase: AXF12_05600.
Phosphatidate <=> 1-Acyl-sn-glycerol 3-phosphate. Phosphatidate + CoA <=> 1-Acyl-sn-glycerol 3-phosphate + Acyl-CoA (R02241, EC 2.3.1.51). Catalysed by 1-acyl-sn-glycerol-3-phosphate acyltransferase: AXF12_02490, AXF12_08820.
1,2-Diacyl-sn-glycerol <=> Phosphatidate. ATP + 1,2-Diacyl-sn-glycerol <=> ADP + Phosphatidate (R02240, EC 2.7.1.107). Catalysed by diacylglycerol kinase (ATP): AXF12_04515.
Phosphatidylcholine <=> (9Z,12Z,15Z)-Octadecatrienoic acid. Phosphatidylcholine + H2O <=> 1-Acyl-sn-glycero-3-phosphocholine + (9Z,12Z,15Z)-Octadecatrienoic acid (R07859, EC 3.1.1.4). Catalysed by phospholipase A1/A2: AXF12_05720.
Phosphatidylcholine <=> (9Z,12Z,15Z)-Octadecatrienoic acid. Phosphatidylcholine + H2O <=> 2-Acyl-sn-glycero-3-phosphocholine + (9Z,12Z,15Z)-Octadecatrienoic acid (R07860, EC 3.1.1.32). Catalysed by phospholipase A1/A2: AXF12_05720.
ADP <=> ATP. ATP + NDP <=> ADP + Nucleoside triphosphate (R00331, EC 2.7.4.6). Catalysed by nucleoside-diphosphate kinase: AXF12_00015.
sn-Glycerol 3-phosphate <=> Glycerone phosphate. sn-Glycerol 3-phosphate + NAD+ <=> Glycerone phosphate + NADH + H+ (R00842, EC 1.1.1.94). Catalysed by glycerol-3-phosphate dehydrogenase (NAD(P)+): AXF12_02480.
sn-Glycerol 3-phosphate <=> Glycerone phosphate. sn-Glycerol 3-phosphate + NADP+ <=> Glycerone phosphate + NADPH + H+ (R00844, EC 1.1.1.94). Catalysed by glycerol-3-phosphate dehydrogenase (NAD(P)+): AXF12_02480.
D-Ribulose 5-phosphate <=> D-Xylulose 5-phosphate (R01529, EC 5.1.3.1). Catalysed by ribulose-phosphate 3-epimerase: AXF12_09910.
2-Polyprenyl-6-methoxy-1,4-benzoquinone <=> 2-Polyprenyl-3-methyl-6-methoxy-1,4-benzoquinone. 2-Polyprenyl-6-methoxy-1,4-benzoquinone + S-Adenosyl-L-methionine <=> 2-Polyprenyl-3-methyl-6-methoxy-1,4-benzoquinone + S-Adenosyl-L-homocysteine (R08774). Catalysed by demethylmenaquinone methyltransferase / 2-methoxy-6-polyprenyl-1,4-benzoquinol methylase: AXF12_10750.
D-Fructose 6-phosphate <=> D-Fructose 1,6-bisphosphate. ATP + D-Fructose 6-phosphate <=> ADP + D-Fructose 1,6-bisphosphate (R00756, EC 2.7.1.11). Catalysed by 6-phosphofructokinase 1: AXF12_05455.
D-Fructose 1,6-bisphosphate <=> Glycerone phosphate + D-Glyceraldehyde 3-phosphate (R01068, EC 4.1.2.13). Catalysed by fructose-bisphosphate aldolase, class II: AXF12_07155.
D-Glyceraldehyde 3-phosphate <=> Glycerone phosphate (R01015, EC 5.3.1.1). Catalysed by triosephosphate isomerase (TIM): AXF12_08370.
D-Glyceraldehyde 3-phosphate <=> 3-Phospho-D-glyceroyl phosphate. D-Glyceraldehyde 3-phosphate + Orthophosphate + NAD+ <=> 3-Phospho-D-glyceroyl phosphate + NADH + H+ (R01061, EC 1.2.1.12). Catalysed by glyceraldehyde 3-phosphate dehydrogenase (phosphorylating): AXF12_05450.
D-Glyceraldehyde 3-phosphate + D-Fructose 6-phosphate <=> D-Erythrose 4-phosphate + D-Xylulose 5-phosphate. D-Fructose 6-phosphate + D-Glyceraldehyde 3-phosphate <=> D-Erythrose 4-phosphate + D-Xylulose 5-phosphate (R01067, EC 2.2.1.1). Catalysed by transketolase: AXF12_08290, AXF12_09305.
D-Glyceraldehyde 3-phosphate + Sedoheptulose 7-phosphate <=> D-Xylulose 5-phosphate + D-Ribose 5-phosphate. Sedoheptulose 7-phosphate + D-Glyceraldehyde 3-phosphate <=> D-Ribose 5-phosphate + D-Xylulose 5-phosphate (R01641, EC 2.2.1.1). Catalysed by transketolase: AXF12_08290, AXF12_09305.
D-Ribose 5-phosphate <=> 5-Phospho-alpha-D-ribose 1-diphosphate. ATP + D-Ribose 5-phosphate <=> AMP + 5-Phospho-alpha-D-ribose 1-diphosphate (R01049, EC 2.7.6.1). Catalysed by ribose-phosphate pyrophosphokinase: AXF12_08445.
D-Ribose 5-phosphate <=> D-Ribulose 5-phosphate (R01056, EC 5.3.1.6). Catalysed by ribose 5-phosphate isomerase B: AXF12_02295.
D-Glyceraldehyde 3-phosphate + Sedoheptulose 7-phosphate <=> D-Erythrose 4-phosphate + D-Fructose 6-phosphate. Sedoheptulose 7-phosphate + D-Glyceraldehyde 3-phosphate <=> D-Erythrose 4-phosphate + D-Fructose 6-phosphate (R08575, EC 2.2.1.2). Catalysed by transaldolase: AXF12_00125.
D-Fructose 6-phosphate <=> D-Fructose 1,6-bisphosphate. D-Fructose 1,6-bisphosphate + H2O <=> D-Fructose 6-phosphate + Orthophosphate (R00762, EC 3.1.3.11). Catalysed by fructose-1,6-bisphosphatase I: AXF12_02990.
2-Oxoadipate <=> Glutaryl-CoA. 2-Oxoadipate + CoA + NAD+ <=> Glutaryl-CoA + CO2 + NADH + H+ (R01933, EC 1.2.1.-). Catalysed by dihydrolipoyl dehydrogenase: AXF12_05270, AXF12_08495; 2-oxoglutarate dehydrogenase E2 component (dihydrolipoamide succinyltransferase): AXF12_06090, AXF12_11140.
Indole <=> L-Tryptophan. L-Serine + Indole <=> L-Tryptophan + H2O (R00674, EC 4.2.1.20). Catalysed by tryptophan synthase beta chain: AXF12_00275.
L-Arginine <=> Agmatine. L-Arginine <=> Agmatine + CO2 (R00566, EC 4.1.1.19). Catalysed by arginine decarboxylase: AXF12_08205.
Agmatine <=> Putrescine. Agmatine + H2O <=> Putrescine + Urea (R01157, EC 3.5.3.11). Catalysed by agmatinase: AXF12_08070.
Prephenate <=> 3-(4-Hydroxyphenyl)pyruvate. Prephenate + NAD+ <=> 3-(4-Hydroxyphenyl)pyruvate + CO2 + NADH + H+ (R01728, EC 1.3.1.12). Catalysed by prephenate dehydrogenase: AXF12_09925.
Isocitrate <=> Oxalosuccinate. Isocitrate + NADP+ <=> Oxalosuccinate + NADPH + H+ (R01899, EC 1.1.1.42). Catalysed by isocitrate dehydrogenase: AXF12_04775.
Oxalosuccinate <=> 2-Oxoglutarate. Oxalosuccinate <=> 2-Oxoglutarate + CO2 (R00268, EC 1.1.1.42). Catalysed by isocitrate dehydrogenase: AXF12_04775.
(S)-Malate <=> Fumarate. (S)-Malate <=> Fumarate + H2O (R01082, EC 4.2.1.2). Catalysed by fumarate hydratase, class II: fumC (AXF12_08485).
D-Glucose 1-phosphate <=> alpha-D-Glucose 6-phosphate (R00959, EC 5.4.2.2). Catalysed by phosphoglucomutase: AXF12_08590.
alpha-D-Glucose 6-phosphate <=> beta-D-Glucose 6-phosphate (R02739, EC 5.3.1.9). Catalysed by glucose-6-phosphate isomerase: pgi (AXF12_00570).
alpha-D-Glucose 6-phosphate <=> beta-D-Fructose 6-phosphate (R02740, EC 5.3.1.9). Catalysed by glucose-6-phosphate isomerase: pgi.
alpha-D-Glucose 6-phosphate <=> D-Fructose 6-phosphate (R13199, EC 5.3.1.9). Catalysed by glucose-6-phosphate isomerase: pgi.
D-Glucose 1-phosphate <=> D-Glucose 6-phosphate (R08639, EC 5.4.2.2). Catalysed by phosphoglucomutase: AXF12_08590.
D-Glucose 6-phosphate <=> D-Fructose 6-phosphate (R00771, EC 5.3.1.9). Catalysed by glucose-6-phosphate isomerase: pgi.
Starch <=> D-Glucose 1-phosphate. Starch + Orthophosphate <=> Amylose + D-Glucose 1-phosphate (R02111, EC 2.4.1.1). Catalysed by glycogen phosphorylase/synthase: AXF12_02020.
Starch <=> Maltose + Dextrin. Starch <=> Dextrin + Maltose (R02112, EC 3.2.1.1). Catalysed by alpha-amylase: AXF12_02095; alpha-amylase: AXF12_03025.
Maltodextrin <=> Maltose. Maltodextrin + H2O <=> Maltose (R11262, EC 3.2.1.1). Catalysed by alpha-amylase: AXF12_02095; alpha-amylase: AXF12_03025.
L-Homoserine <=> O-Succinyl-L-homoserine. Succinyl-CoA + L-Homoserine <=> CoA + O-Succinyl-L-homoserine (R01777, EC 2.3.1.46). Catalysed by homoserine O-acetyltransferase/O-succinyltransferase: AXF12_04440.
Succinate <=> Succinyl-CoA. ATP + Succinate + CoA <=> ADP + Orthophosphate + Succinyl-CoA (R00405, EC 6.2.1.5). Catalysed by succinyl-CoA synthetase alpha subunit: AXF12_08385; succinyl-CoA synthetase beta subunit: sucC (AXF12_10700).
Succinate <=> Fumarate. Quinone + Succinate <=> Hydroquinone + Fumarate (R02164, EC 1.3.5.1). Catalysed by succinate dehydrogenase flavoprotein subunit: sdhA (AXF12_06235); succinate dehydrogenase iron-sulfur subunit: AXF12_06230; succinate dehydrogenase cytochrome b subunit: AXF12_06240.
L-Threonine <=> Glycine. L-Threonine <=> Glycine + Acetaldehyde (R00751, EC 4.1.2.48). Catalysed by threonine aldolase: AXF12_06370.
L-Threonine <=> 2-Oxobutanoate. L-Threonine <=> 2-Oxobutanoate + Ammonia (R00996, EC 4.3.1.19). Catalysed by threonine dehydratase: AXF12_10900.
Fe-coproporphyrin III <=> Coproporphyrin III. Fe-coproporphyrin III + 2 H+ <=> Coproporphyrin III + Fe2+ (R11329, EC 4.99.1.9). Catalysed by protoporphyrin/coproporphyrin ferrochelatase: AXF12_04900.
Aminofructose 6-phosphate <=> Iminoerythrose 4-phosphate. Aminofructose 6-phosphate + D-Ribose 5-phosphate <=> Iminoerythrose 4-phosphate + Sedoheptulose 7-phosphate (R06590, EC 2.2.1.1). Catalysed by transketolase: AXF12_08290, AXF12_09305.
AMP <=> ADP. ATP + AMP <=> 2 ADP (R00127, EC 2.7.4.3). Catalysed by adenylate kinase: AXF12_00840.
IMP <=> 1-(5'-Phosphoribosyl)-5-formamido-4-imidazolecarboxamide. IMP + H2O <=> 1-(5'-Phosphoribosyl)-5-formamido-4-imidazolecarboxamide (R01127, EC 3.5.4.10). Catalysed by phosphoribosylaminoimidazolecarboxamide formyltransferase / IMP cyclohydrolase: AXF12_09205.
IMP <=> Xanthosine 5'-phosphate. IMP + NAD+ + H2O <=> Xanthosine 5'-phosphate + NADH + H+ (R01130, EC 1.1.1.205). Catalysed by IMP dehydrogenase: AXF12_08915.
Xanthosine 5'-phosphate <=> Xanthosine. Xanthosine 5'-phosphate + H2O <=> Xanthosine + Orthophosphate (R02719, EC 3.1.3.5). Catalysed by 5'-nucleotidase: AXF12_08925; 5'/3'-nucleotidase: AXF12_10410.
Xanthosine <=> Xanthine. Xanthosine + Orthophosphate <=> Xanthine + alpha-D-Ribose 1-phosphate (R02297, EC 2.4.2.1). Catalysed by purine-nucleoside phosphorylase: AXF12_06395.
L-Asparagine <=> L-Aspartate. ATP + L-Aspartate + Ammonia <=> AMP + Diphosphate + L-Asparagine (R00483, EC 6.3.1.1). Catalysed by aspartate--ammonia ligase: AXF12_11640, AXF12_11715.
L-Asparagine <=> L-Aspartate. L-Asparagine + H2O <=> L-Aspartate + Ammonia (R00485, EC 3.5.1.1). Catalysed by L-asparaginase: AXF12_09645, ansB (AXF12_10465).
Sulfate <=> Adenylyl sulfate. ATP + Sulfate <=> Diphosphate + Adenylyl sulfate (R00529, EC 2.7.7.4). Catalysed by sulfate adenylyltransferase subunit 1: AXF12_03805; sulfate adenylyltransferase subunit 2: AXF12_09895.
5-Phosphoribosylamine <=> 5-Phospho-alpha-D-ribose 1-diphosphate. 5-Phosphoribosylamine + Diphosphate + L-Glutamate <=> L-Glutamine + 5-Phospho-alpha-D-ribose 1-diphosphate + H2O (R01072, EC 2.4.2.14). Catalysed by amidophosphoribosyltransferase: AXF12_00405.
L-Leucine <=> 4-Methyl-2-oxopentanoate. L-Leucine + 2-Oxoglutarate <=> 4-Methyl-2-oxopentanoate + L-Glutamate (R01090, EC 2.6.1.42). Catalysed by branched-chain amino acid aminotransferase: AXF12_04840.
alpha-D-Glucose <=> beta-D-Glucose (R01602, EC 5.1.3.3). Catalysed by aldose 1-epimerase: AXF12_05085, AXF12_08240, AXF12_11575.
N-Acetylornithine <=> N-Acetyl-L-glutamate 5-semialdehyde. N-Acetylornithine + 2-Oxoglutarate <=> N-Acetyl-L-glutamate 5-semialdehyde + L-Glutamate (R02283, EC 2.6.1.11). Catalysed by acetylornithine/N-succinyldiaminopimelate aminotransferase: AXF12_03260.
Prunasin <=> Mandelonitrile. Prunasin + H2O <=> Mandelonitrile + D-Glucose (R02558, EC 3.2.1.21). Catalysed by beta-glucosidase: AXF12_02735, AXF12_02740.
Prunasin <=> Amygdalin. Prunasin + D-Glucose <=> Amygdalin + H2O (R02985, EC 3.2.1.21). Catalysed by beta-glucosidase: AXF12_02735, AXF12_02740.
5-Phosphoribosylamine <=> 5'-Phosphoribosylglycinamide. ATP + 5-Phosphoribosylamine + Glycine <=> ADP + Orthophosphate + 5'-Phosphoribosylglycinamide (R04144, EC 6.3.4.13). Catalysed by phosphoribosylamine---glycine ligase: AXF12_02345.
5'-Phosphoribosylglycinamide <=> 5'-Phosphoribosyl-N-formylglycinamide. 10-Formyltetrahydrofolate + 5'-Phosphoribosylglycinamide <=> Tetrahydrofolate + 5'-Phosphoribosyl-N-formylglycinamide (R04325, EC 2.1.2.2). Catalysed by phosphoribosylglycinamide formyltransferase 1: AXF12_01990.
5'-Phosphoribosyl-N-formylglycinamide <=> 2-(Formamido)-N1-(5'-phosphoribosyl)acetamidine. ATP + 5'-Phosphoribosyl-N-formylglycinamide + L-Glutamine + H2O <=> ADP + Orthophosphate + 2-(Formamido)-N1-(5'-phosphoribosyl)acetamidine + L-Glutamate (R04463, EC 6.3.5.3). Catalysed by phosphoribosylformylglycinamidine synthase: AXF12_02845.
2-(Formamido)-N1-(5'-phosphoribosyl)acetamidine <=> Aminoimidazole ribotide. ATP + 2-(Formamido)-N1-(5'-phosphoribosyl)acetamidine <=> ADP + Orthophosphate + Aminoimidazole ribotide (R04208, EC 6.3.3.1). Catalysed by phosphoribosylformylglycinamidine cyclo-ligase: AXF12_08245.
Aminoimidazole ribotide <=> 5-Carboxyamino-1-(5-phospho-D-ribosyl)imidazole. ATP + Aminoimidazole ribotide + HCO3- <=> ADP + Orthophosphate + 5-Carboxyamino-1-(5-phospho-D-ribosyl)imidazole (R07404, EC 6.3.4.18). Catalysed by 5-(carboxyamino)imidazole ribonucleotide synthase: AXF12_02115.
5-Carboxyamino-1-(5-phospho-D-ribosyl)imidazole <=> 1-(5-Phospho-D-ribosyl)-5-amino-4-imidazolecarboxylate (R07405, EC 5.4.99.18). Catalysed by 5-(carboxyamino)imidazole ribonucleotide mutase: AXF12_05620.
1-(5-Phospho-D-ribosyl)-5-amino-4-imidazolecarboxylate <=> 1-(5'-Phosphoribosyl)-5-amino-4-(N-succinocarboxamide)-imidazole. ATP + 1-(5-Phospho-D-ribosyl)-5-amino-4-imidazolecarboxylate + L-Aspartate <=> ADP + Orthophosphate + 1-(5'-Phosphoribosyl)-5-amino-4-(N-succinocarboxamide)-imidazole (R04591, EC 6.3.2.6). Catalysed by phosphoribosylaminoimidazole-succinocarboxamide synthase: AXF12_10325.
1-(5'-Phosphoribosyl)-5-amino-4-(N-succinocarboxamide)-imidazole <=> 1-(5'-Phosphoribosyl)-5-amino-4-imidazolecarboxamide. 1-(5'-Phosphoribosyl)-5-amino-4-(N-succinocarboxamide)-imidazole <=> Fumarate + 1-(5'-Phosphoribosyl)-5-amino-4-imidazolecarboxamide (R04559, EC 4.3.2.2). Catalysed by adenylosuccinate lyase: AXF12_10100.
1-(5'-Phosphoribosyl)-5-amino-4-imidazolecarboxamide <=> 1-(5'-Phosphoribosyl)-5-formamido-4-imidazolecarboxamide. 10-Formyltetrahydrofolate + 1-(5'-Phosphoribosyl)-5-amino-4-imidazolecarboxamide <=> Tetrahydrofolate + 1-(5'-Phosphoribosyl)-5-formamido-4-imidazolecarboxamide (R04560, EC 2.1.2.3). Catalysed by phosphoribosylaminoimidazolecarboxamide formyltransferase / IMP cyclohydrolase: AXF12_09205.
2-Octaprenyl-6-methoxy-1,4-benzoquinone <=> 2-Octaprenyl-3-methyl-6-methoxy-1,4-benzoquinone. 2-Octaprenyl-6-methoxy-1,4-benzoquinone + S-Adenosyl-L-methionine <=> 2-Octaprenyl-3-methyl-6-methoxy-1,4-benzoquinone + S-Adenosyl-L-homocysteine (R04990). Catalysed by demethylmenaquinone methyltransferase / 2-methoxy-6-polyprenyl-1,4-benzoquinol methylase: AXF12_10750.
UDP-glucose <=> Amylose. UDP-glucose + Amylose <=> UDP + Amylose (R00292, EC 2.4.1.11). Catalysed by glycogen synthase: AXF12_03020; glycogen phosphorylase/synthase: AXF12_02020.
D-Fructose <=> D-Fructose 6-phosphate. ATP + D-Fructose <=> ADP + D-Fructose 6-phosphate (R00760, EC 2.7.1.4). Catalysed by fructokinase: AXF12_08650.
Sucrose <=> D-Fructose. Sucrose + H2O <=> D-Fructose + D-Glucose (R00801, EC 3.2.1.26). Catalysed by beta-fructofuranosidase: AXF12_08665.
Enzyme N6-(dihydrolipoyl)lysine + NAD+ <=> Enzyme N6-(lipoyl)lysine + NADH + H+ (R07618, EC 1.8.1.4). Catalysed by dihydrolipoyl dehydrogenase: AXF12_05270, AXF12_08495.

## Modules complete in this genome
Cysteine biosynthesis, serine => cysteine (M00021)
C10-C20 isoprenoid biosynthesis, bacteria (M00364)
Threonine biosynthesis, aspartate => homoserine => threonine (M00018)
Heme biosynthesis, plants and bacteria, glutamate => heme (M00121)
dTDP-L-Rha biosynthesis, Glc-1P => dTDP-L-Rha (M00793)
